Sulfur metabolism - Pseudonocardia sp. AL041005-10
KEGG pathway psea00920
Organism: Pseudonocardia sp. AL041005-10 (Prokaryotes > Bacteria > Actinomycetota > Pseudonocardia)
Projected from a reference pathway through KEGG orthologs, so not all of it need apply to this organism.
Class: Metabolism > Energy metabolism

## Assimilatory sulfate reduction, sulfate => H2S (module M00176, partly present)
1) Sulfate <=> Adenylyl sulfate. ATP + Sulfate <=> Diphosphate + Adenylyl sulfate (R00529, EC 2.7.7.4). Catalysed by sulfate adenylyltransferase subunit 1: WY02_25570; sulfate adenylyltransferase subunit 2: WY02_25575.
2) Adenylyl sulfate => 3'-Phosphoadenylyl sulfate. ATP + Adenylyl sulfate <=> ADP + 3'-Phosphoadenylyl sulfate (R00509, EC 2.7.1.25). Catalysed by adenylylsulfate kinase: WY02_07470.
3) 3'-Phosphoadenylyl sulfate => Sulfite. Thioredoxin + 3'-Phosphoadenylyl sulfate <=> Thioredoxin disulfide + Sulfite + Adenosine 3',5'-bisphosphate (R02021, EC 1.8.4.8). Catalysed by phosphoadenosine phosphosulfate reductase: WY02_25580.
4) Sulfite <=> Hydrogen sulfide. Reaction R00858 or R00859. No gene is listed for this step.

## Further reactions
  O-Acetyl-L-serine + Hydrogen sulfide => L-Cysteine. O-Acetyl-L-serine + Hydrogen sulfide <=> L-Cysteine + Acetate (R00897, EC 2.5.1.47). Catalysed by cysteine synthase: WY02_22580.
  3'-Phosphoadenylyl sulfate => Adenylyl sulfate. 3'-Phosphoadenylyl sulfate + H2O <=> Adenylyl sulfate + Orthophosphate (R00508, EC 3.1.3.7). Catalysed by bifunctional oligoribonuclease and PAP phosphatase NrnA: WY02_24425.
  Thiosulfate => Sulfite. Thiosulfate + Cyanide ion <=> Sulfite + Thiocyanate (R01931, EC 2.8.1.1). Catalysed by thiosulfate/3-mercaptopyruvate sulfurtransferase: WY02_18595, WY02_06190, WY02_11700.
  L-Homoserine => O-Succinyl-L-homoserine. Succinyl-CoA + L-Homoserine <=> CoA + O-Succinyl-L-homoserine (R01777, EC 2.3.1.46). Catalysed by homoserine O-acetyltransferase/O-succinyltransferase: WY02_28350.
  Taurine => Sulfite. Taurine + 2-Oxoglutarate + Oxygen <=> Sulfite + Aminoacetaldehyde + Succinate + CO2 (R05320, EC 1.14.11.17). Catalysed by taurine dioxygenase: WY02_06450.
  Alkanesulfonate => Sulfite. Alkanesulfonate + Reduced FMN + Oxygen <=> Aldehyde + FMN + Sulfite + H2O (R07210, EC 1.14.14.5). Catalysed by FMN reductase: WY02_13580, WY02_28045, WY02_14085; alkanesulfonate monooxygenase: WY02_07320, WY02_07340, WY02_07455.
  Dimethyl sulfone => Methanesulfonic acid. Dimethyl sulfone + 2 Reduced FMN + 2 Oxygen <=> Methanesulfonic acid + Formaldehyde + 2 FMN + 2 H2O (R10203, EC 1.14.14.35). Catalysed by dimethylsulfone monooxygenase: WY02_22805.
  Methanesulfonic acid => Sulfite. Methanesulfonic acid + Reduced FMN + Oxygen <=> FMN + Sulfite + H2O + Formaldehyde (R10206, EC 1.14.14.34, 1.14.14.5). Catalysed by FMN reductase: WY02_13580, WY02_28045, WY02_14085; alkanesulfonate monooxygenase: WY02_07320, WY02_07340, WY02_07455.

## Other genes on the map
  WY02_07415: glycine/betaine ABC transporter substrate-binding protein [K15551]
  WY02_07420: ABC transporter permease [K15552]
  WY02_07410: ABC transporter [K10831; EC 7.6.2.7]
  WY02_07335: aliphatic sulfonate ABC transporter substrate-binding protein [K15553]
  WY02_07365: ABC transporter substrate-binding protein [K15553]
  WY02_07450: ABC transporter substrate-binding protein [K15553]
  WY02_07295: sulfonate ABC transporter substrate-binding protein [K15553]
  WY02_07310: ABC transporter permease [K15554]
  WY02_07370: hypothetical protein [K15554]
  WY02_07440: ABC transporter permease [K15554]
  WY02_07315: sulfonate ABC transporter ATP-binding protein [K15555; EC 7.6.2.14]
  WY02_07360: ABC transporter [K15555; EC 7.6.2.14]
  WY02_07445: sulfonate ABC transporter ATP-binding protein [K15555; EC 7.6.2.14]
  WY02_07300: sulfate ABC transporter ATP-binding protein [K15555; EC 7.6.2.14]
